# Microbial metabolism in diverse environments - Companilactobacillus alimentarius
KEGG pathway lali01120
Organism: Companilactobacillus alimentarius (Prokaryotes > Bacteria > Bacilli > Companilactobacillus)
Projected from a reference pathway through KEGG orthologs, so not all of it need apply to this organism.
Class: Pathway map

Pentose phosphate pathway, oxidative phase, glucose-6P => ribulose-5P (module M00006, complete in this genome):
Step 1: beta-D-Glucose 6-phosphate <=> D-Glucono-1,5-lactone 6-phosphate. beta-D-Glucose 6-phosphate + NADP+ <=> D-Glucono-1,5-lactone 6-phosphate + NADPH + H+ (R02736, EC 1.1.1.363, 1.1.1.49). Catalysed by glucose-6-phosphate 1-dehydrogenase: LA20249_00080. Alternatively: beta-D-Glucose 6-phosphate + NAD+ <=> D-Glucono-1,5-lactone 6-phosphate + NADH + H+ (R10907, EC 1.1.1.363). Catalysed by glucose-6-phosphate 1-dehydrogenase: LA20249_00080.
Step 2: D-Glucono-1,5-lactone 6-phosphate <=> 6-Phospho-D-gluconate. D-Glucono-1,5-lactone 6-phosphate + H2O <=> 6-Phospho-D-gluconate (R02035, EC 3.1.1.31). Catalysed by 6-phosphogluconolactonase: LA20249_05165, LA20249_09315.
Step 3: 6-Phospho-D-gluconate <=> D-Ribulose 5-phosphate. 6-Phospho-D-gluconate + NADP+ <=> D-Ribulose 5-phosphate + CO2 + NADPH + H+ (R01528, EC 1.1.1.44). Catalysed by 6-phosphogluconate dehydrogenase: LA20249_01035, LA20249_04285, LA20249_06915. Alternatively: 6-Phospho-D-gluconate + NAD+ <=> D-Ribulose 5-phosphate + CO2 + NADH + H+ (R10221, EC 1.1.1.343). Catalysed by 6-phosphogluconate dehydrogenase: LA20249_01035, LA20249_04285, LA20249_06915.

Formaldehyde assimilation, ribulose monophosphate pathway (module M00345, complete in this genome):
Step 1: D-Ribulose 5-phosphate + Formaldehyde <=> D-arabino-Hex-3-ulose 6-phosphate (R05338, EC 4.1.2.43). Catalysed by 3-hexulose-6-phosphate synthase: LA20249_07465.
Step 2: D-arabino-Hex-3-ulose 6-phosphate <=> D-Fructose 6-phosphate (R05339, EC 5.3.1.27). Catalysed by 6-phospho-3-hexuloisomerase: LA20249_07460.
Step 3: D-Fructose 6-phosphate <=> D-Fructose 1,6-bisphosphate. ATP + D-Fructose 6-phosphate <=> ADP + D-Fructose 1,6-bisphosphate (R00756, EC 2.7.1.11). Catalysed by 6-phosphofructokinase 1: LA20249_02315.
Step 4: D-Fructose 1,6-bisphosphate <=> D-Glyceraldehyde 3-phosphate. D-Fructose 1,6-bisphosphate <=> Glycerone phosphate + D-Glyceraldehyde 3-phosphate (R01068, EC 4.1.2.13). Catalysed by fructose-bisphosphate aldolase, class II: LA20249_05710.

Phosphate acetyltransferase-acetate kinase pathway, acetyl-CoA => acetate (module M00579, complete in this genome):
Step 1: Acetyl-CoA <=> Acetyl phosphate. Acetyl-CoA + Orthophosphate <=> CoA + Acetyl phosphate (R00230, EC 2.3.1.8). Catalysed by phosphate acetyltransferase: LA20249_00425.
Step 2: Acetyl phosphate <=> Acetate. ATP + Acetate <=> ADP + Acetyl phosphate (R00315, EC 2.7.2.1). Catalysed by acetate kinase: LA20249_00575, LA20249_01270, LA20249_07570, LA20249_08150.

Pentose phosphate pathway (Pentose phosphate cycle) (module M00004, partly present):
Step 1: beta-D-Glucose 6-phosphate <=> D-Glucono-1,5-lactone 6-phosphate. Reaction R02736 (LA20249_00080), as in step 1 of module M00006. Alternatively: Reaction R10907 (LA20249_00080), as in step 1 of module M00006.
Step 2: D-Glucono-1,5-lactone 6-phosphate <=> 6-Phospho-D-gluconate. Reaction R02035 (LA20249_05165, LA20249_09315), as in step 2 of module M00006.
Step 3: 6-Phospho-D-gluconate <=> D-Ribulose 5-phosphate. Reaction R01528 (LA20249_01035, LA20249_04285, LA20249_06915), as in step 3 of module M00006. Alternatively: Reaction R10221 (LA20249_01035, LA20249_04285, LA20249_06915), as in step 3 of module M00006.
Step 4: D-Ribulose 5-phosphate <=> D-Xylulose 5-phosphate (R01529, EC 5.1.3.1). Catalysed by ribulose-phosphate 3-epimerase: LA20249_04035.
Step 5: From the product of step 3: D-Ribulose 5-phosphate <=> D-Ribose 5-phosphate. D-Ribose 5-phosphate <=> D-Ribulose 5-phosphate (R01056, EC 5.3.1.6). Catalysed by ribose 5-phosphate isomerase A: LA20249_08525, LA20249_10955.
Step 6: D-Ribose 5-phosphate + D-Xylulose 5-phosphate <=> Sedoheptulose 7-phosphate + D-Glyceraldehyde 3-phosphate. Sedoheptulose 7-phosphate + D-Glyceraldehyde 3-phosphate <=> D-Ribose 5-phosphate + D-Xylulose 5-phosphate (R01641, EC 2.2.1.1). Catalysed by transketolase: LA20249_06535, LA20249_06540, LA20249_07815.
Step 7: Sedoheptulose 7-phosphate + D-Glyceraldehyde 3-phosphate <=> D-Erythrose 4-phosphate + D-Fructose 6-phosphate. Reaction R08575. No gene is listed for this step.
Step 8: D-Erythrose 4-phosphate + D-Xylulose 5-phosphate <=> D-Fructose 6-phosphate + D-Glyceraldehyde 3-phosphate. D-Fructose 6-phosphate + D-Glyceraldehyde 3-phosphate <=> D-Erythrose 4-phosphate + D-Xylulose 5-phosphate (R01067, EC 2.2.1.1). Catalysed by transketolase: LA20249_06535, LA20249_06540, LA20249_07815.
Step 9: D-Fructose 6-phosphate <=> alpha-D-Glucose 6-phosphate. alpha-D-Glucose 6-phosphate <=> D-Fructose 6-phosphate (R13199, EC 5.3.1.9). Catalysed by glucose-6-phosphate isomerase: pgi (LA20249_00845).
Step 10: alpha-D-Glucose 6-phosphate <=> beta-D-Glucose 6-phosphate (R02739, EC 5.3.1.9). Catalysed by glucose-6-phosphate isomerase: pgi.

Reductive pentose phosphate cycle (Calvin cycle) (module M00165, partly present):
Step 1: CO2 + D-Ribulose 1,5-bisphosphate <=> 3-Phospho-D-glycerate. Reaction R00024. No gene is listed for this step.
Step 2: 3-Phospho-D-glycerate <=> 3-Phospho-D-glyceroyl phosphate. ATP + 3-Phospho-D-glycerate <=> ADP + 3-Phospho-D-glyceroyl phosphate (R01512, EC 2.7.2.3). Catalysed by phosphoglycerate kinase: LA20249_04860.
Step 3: 3-Phospho-D-glyceroyl phosphate <=> D-Glyceraldehyde 3-phosphate. Reaction R01061 or R01063. No gene is listed for this step.
Step 4: D-Glyceraldehyde 3-phosphate <=> Glycerone phosphate (R01015, EC 5.3.1.1). Catalysed by triosephosphate isomerase (TIM): LA20249_04855.
Step 5: D-Glyceraldehyde 3-phosphate + Glycerone phosphate <=> D-Fructose 1,6-bisphosphate. Reaction R01068 (LA20249_05710), as in step 4 of module M00345.
Step 6: D-Fructose 1,6-bisphosphate <=> D-Fructose 6-phosphate. D-Fructose 1,6-bisphosphate + H2O <=> D-Fructose 6-phosphate + Orthophosphate (R00762, EC 3.1.3.11). Catalysed by fructose-1,6-bisphosphatase III: LA20249_07300.
Step 7: D-Fructose 6-phosphate + D-Glyceraldehyde 3-phosphate <=> D-Erythrose 4-phosphate + D-Xylulose 5-phosphate. Reaction R01067 (LA20249_06535, LA20249_06540, LA20249_07815), as in step 8 of module M00004.
Step 8: D-Erythrose 4-phosphate + Glycerone phosphate <=> Sedoheptulose 1,7-bisphosphate. Sedoheptulose 1,7-bisphosphate <=> Glycerone phosphate + D-Erythrose 4-phosphate (R01829, EC 4.1.2.13). Catalysed by fructose-bisphosphate aldolase, class II: LA20249_05710.
Step 9: From the product of step 7: D-Erythrose 4-phosphate + D-Fructose 6-phosphate <=> Sedoheptulose 7-phosphate + D-Glyceraldehyde 3-phosphate. Reaction R08575. No gene is listed for this step.
Step 10: From the product of step 8: Sedoheptulose 1,7-bisphosphate <=> Sedoheptulose 7-phosphate. Reaction R01845. No gene is listed for this step.
Step 11: Sedoheptulose 7-phosphate + D-Glyceraldehyde 3-phosphate <=> D-Ribose 5-phosphate + D-Xylulose 5-phosphate. Reaction R01641 (LA20249_06535, LA20249_06540, LA20249_07815), as in step 6 of module M00004.
Step 12: D-Ribose 5-phosphate <=> D-Ribulose 5-phosphate. Reaction R01056 (LA20249_08525, LA20249_10955), as in step 5 of module M00004.
Step 13: From the product of step 11: D-Xylulose 5-phosphate <=> D-Ribulose 5-phosphate. Reaction R01529 (LA20249_04035), as in step 4 of module M00004.
Step 14: D-Ribulose 5-phosphate <=> D-Ribulose 1,5-bisphosphate. Reaction R01523. No gene is listed for this step.

Semi-phosphorylative Entner-Doudoroff pathway, gluconate => glycerate-3P (module M00308, partly present):
Step 1: D-Gluconic acid <=> 2-Dehydro-3-deoxy-D-gluconate. Reaction R01538. No gene is listed for this step.
Step 2: 2-Dehydro-3-deoxy-D-gluconate <=> 2-Dehydro-3-deoxy-6-phospho-D-gluconate. ATP + 2-Dehydro-3-deoxy-D-gluconate <=> ADP + 2-Dehydro-3-deoxy-6-phospho-D-gluconate (R01541, EC 2.7.1.45). Catalysed by 2-dehydro-3-deoxygluconokinase: LA20249_07135, LA20249_07470.
Step 3: 2-Dehydro-3-deoxy-6-phospho-D-gluconate <=> D-Glyceraldehyde 3-phosphate + Pyruvate (R05605, EC 4.1.2.14). Catalysed by 2-dehydro-3-deoxyphosphogluconate aldolase / (4S)-4-hydroxy-2-oxoglutarate aldolase: LA20249_07455.
Step 4: D-Glyceraldehyde 3-phosphate <=> 3-Phospho-D-glyceroyl phosphate. Reaction R01061 or R01063. No gene is listed for this step.
Step 5: 3-Phospho-D-glyceroyl phosphate <=> 3-Phospho-D-glycerate. Reaction R01512 (LA20249_04860), as in step 2 of module M00165.

Further reactions:
* Fumarate <=> (S)-Malate. (S)-Malate <=> Fumarate + H2O (R01082, EC 4.2.1.2). Catalysed by fumarate hydratase, class II: LA20249_10740.
* Acetoacetyl-CoA <=> Acetyl-CoA. 2 Acetyl-CoA <=> CoA + Acetoacetyl-CoA (R00238, EC 2.3.1.9). Catalysed by acetyl-CoA C-acetyltransferase: LA20249_05670.
* 2-Hydroxymuconate <=> gamma-Oxalocrotonate (R03966, EC 5.3.2.6). Catalysed by 4-oxalocrotonate tautomerase: LA20249_03120.
* Acetaldehyde <=> Acetyl-CoA. Acetaldehyde + CoA + NAD+ <=> Acetyl-CoA + NADH + H+ (R00228, EC 1.2.1.10). Catalysed by acetaldehyde dehydrogenase / alcohol dehydrogenase: LA20249_00585.
* 2-Hydroxy-5-methyl-cis,cis-muconate <=> 2-Oxo-5-methyl-cis-muconate (R05389, EC 5.3.2.6). Catalysed by 4-oxalocrotonate tautomerase: LA20249_03120.
* Pyruvate <=> Phosphoenolpyruvate. ATP + Pyruvate + H2O <=> AMP + Phosphoenolpyruvate + Orthophosphate (R00199, EC 2.7.9.2). Catalysed by pyruvate, water dikinase: LA20249_02805.
* 2-Oxoglutarate <=> L-Glutamate. L-Glutamate + NADP+ + H2O <=> 2-Oxoglutarate + Ammonia + NADPH + H+ (R00248, EC 1.4.1.4). Catalysed by glutamate dehydrogenase (NADP+): LA20249_03135.
* Glycine <=> L-Serine. 5,10-Methylenetetrahydrofolate + Glycine + H2O <=> Tetrahydrofolate + L-Serine (R00945, EC 2.1.2.1). Catalysed by glycine hydroxymethyltransferase: glyA (LA20249_01315).
* D-Glycerate <=> 2-Phospho-D-glycerate. D-Glycerate + ATP <=> 2-Phospho-D-glycerate + ADP (R08572, EC 2.7.1.165). Catalysed by glycerate 2-kinase: LA20249_02140, LA20249_09785.
* 2-Phospho-D-glycerate <=> Phosphoenolpyruvate. 2-Phospho-D-glycerate <=> Phosphoenolpyruvate + H2O (R00658, EC 4.2.1.11). Catalysed by enolase 1/2/3: LA20249_04850.
* 4-Methylbenzyl alcohol <=> p-Tolualdehyde. 4-Methylbenzyl alcohol + NAD+ <=> p-Tolualdehyde + NADH + H+ (R05282, EC 1.1.1.90). Catalysed by aryl-alcohol dehydrogenase: LA20249_02330.
* 2-Methylbenzyl alcohol <=> 2-Methylbenzaldehyde. 2-Methylbenzyl alcohol + NAD+ <=> 2-Methylbenzaldehyde + NADH + H+ (R05348, EC 1.1.1.90). Catalysed by aryl-alcohol dehydrogenase: LA20249_02330.
* 3-Methylbenzyl alcohol <=> 3-Methylbenzaldehyde. 3-Methylbenzyl alcohol + NAD+ <=> 3-Methylbenzaldehyde + NADH + H+ (R05347, EC 1.1.1.90). Catalysed by aryl-alcohol dehydrogenase: LA20249_02330.
* Formate + Tetrahydrofolate <=> 10-Formyltetrahydrofolate. Tetrahydrofolate + Formate + ATP <=> ADP + Orthophosphate + 10-Formyltetrahydrofolate (R00943, EC 6.3.4.3). Catalysed by formate--tetrahydrofolate ligase: LA20249_02875.
* 10-Formyltetrahydrofolate <=> 5,10-Methenyltetrahydrofolate. 5,10-Methenyltetrahydrofolate + H2O <=> 10-Formyltetrahydrofolate + H+ (R01655, EC 3.5.4.9). Catalysed by methylenetetrahydrofolate dehydrogenase (NADP+) / methenyltetrahydrofolate cyclohydrolase: LA20249_04110.
* 5,10-Methenyltetrahydrofolate <=> 5,10-Methylenetetrahydrofolate. 5,10-Methylenetetrahydrofolate + NADP+ <=> 5,10-Methenyltetrahydrofolate + NADPH (R01220, EC 1.5.1.5). Catalysed by methylenetetrahydrofolate dehydrogenase (NADP+) / methenyltetrahydrofolate cyclohydrolase: LA20249_04110.
* L-Aspartate <=> 4-Phospho-L-aspartate. ATP + L-Aspartate <=> ADP + 4-Phospho-L-aspartate (R00480, EC 2.7.2.4). Catalysed by aspartate kinase: LA20249_03140, LA20249_04725.
* 4-Phospho-L-aspartate <=> L-Aspartate 4-semialdehyde. L-Aspartate 4-semialdehyde + Orthophosphate + NADP+ <=> 4-Phospho-L-aspartate + NADPH + H+ (R02291, EC 1.2.1.11). Catalysed by aspartate-semialdehyde dehydrogenase: LA20249_04685.
* Ascorbate <=> L-Ascorbate 6-phosphate. Protein N(pi)-phospho-L-histidine + Ascorbate <=> Protein histidine + L-Ascorbate 6-phosphate (R07671, EC 2.7.1.194). Catalysed by ascorbate PTS system EIIB component: LA20249_07825; ascorbate PTS system EIIC component: LA20249_07820.
* L-Ribulose 5-phosphate <=> D-Xylulose 5-phosphate (R05850, EC 5.1.3.4). Catalysed by L-ribulose-5-phosphate 4-epimerase: araD (LA20249_08820).
* Benzyl alcohol <=> Benzaldehyde. Benzyl alcohol + NAD+ <=> Benzaldehyde + NADH + H+ (R01763, EC 1.1.1.90). Catalysed by aryl-alcohol dehydrogenase: LA20249_02330.
* Pyruvate <=> Phosphoenolpyruvate. ATP + Pyruvate <=> ADP + Phosphoenolpyruvate (R00200, EC 2.7.1.40). Catalysed by pyruvate kinase: LA20249_02320.
* Phosphonoacetaldehyde <=> Acetaldehyde. Phosphonoacetaldehyde + H2O <=> Acetaldehyde + Orthophosphate (R00747, EC 3.11.1.1). Catalysed by phosphonoacetaldehyde hydrolase: LA20249_10810.
* Pyruvate <=> Acetyl-CoA. Pyruvate + CoA + NAD+ <=> Acetyl-CoA + CO2 + NADH + H+ (R00209, EC 1.2.1.104). Catalysed by pyruvate dehydrogenase E1 component subunit alpha: LA20249_01775; pyruvate dehydrogenase E1 component subunit beta: LA20249_01780; dihydrolipoyl dehydrogenase: LA20249_01790; pyruvate dehydrogenase E2 component (dihydrolipoyllysine-residue acetyltransferase): LA20249_01785.
* 2-Oxoglutarate <=> Succinyl-CoA. 2-Oxoglutarate + CoA + NAD+ <=> Succinyl-CoA + CO2 + NADH + H+ (R08549, EC 1.2.1.105). Catalysed by dihydrolipoyl dehydrogenase: LA20249_01790.
* 3-Phospho-D-glycerate <=> 3-Phosphonooxypyruvate. 3-Phospho-D-glycerate + NAD+ <=> 3-Phosphonooxypyruvate + NADH + H+ (R01513, EC 1.1.1.95). Catalysed by D-3-phosphoglycerate dehydrogenase / 2-oxoglutarate reductase: LA20249_09305.
* D-Fructose 6-phosphate <=> D-Erythrose 4-phosphate. D-Fructose 6-phosphate + Orthophosphate <=> Acetyl phosphate + D-Erythrose 4-phosphate + H2O (R00761, EC 4.1.2.22). Catalysed by xylulose-5-phosphate/fructose-6-phosphate phosphoketolase: LA20249_09730.
* D-Ribose 5-phosphate <=> 5-Phospho-alpha-D-ribose 1-diphosphate. ATP + D-Ribose 5-phosphate <=> AMP + 5-Phospho-alpha-D-ribose 1-diphosphate (R01049, EC 2.7.6.1). Catalysed by ribose-phosphate pyrophosphokinase: LA20249_06315, LA20249_06995.
* L-Serine <=> O-Acetyl-L-serine. L-Serine + Acetyl-CoA <=> O-Acetyl-L-serine + CoA (R00586, EC 2.3.1.30). Catalysed by serine O-acetyltransferase: LA20249_05495.
* Hydrogen sulfide + O-Acetyl-L-serine <=> Acetate + L-Cysteine. O-Acetyl-L-serine + Hydrogen sulfide <=> L-Cysteine + Acetate (R00897, EC 2.5.1.47). Catalysed by cysteine synthase: LA20249_05500.
* L-Serine <=> 5,10-Methylenetetrahydromethanopterin. L-Serine + 5,6,7,8-Tetrahydromethanopterin <=> 5,10-Methylenetetrahydromethanopterin + Glycine + H2O (R09099, EC 2.1.2.1). Catalysed by glycine hydroxymethyltransferase: glyA.
* 2-Phospho-D-glycerate <=> 3-Phospho-D-glycerate (R01518, EC 5.4.2.11). Catalysed by 2,3-bisphosphoglycerate-dependent phosphoglycerate mutase: gpmA (LA20249_10150), LA20249_10925.
* alpha-D-Glucose 6-phosphate <=> beta-D-Fructose 6-phosphate (R02740, EC 5.3.1.9). Catalysed by glucose-6-phosphate isomerase: pgi.
* D-Gluconic acid <=> 6-Phospho-D-gluconate. ATP + D-Gluconic acid <=> ADP + 6-Phospho-D-gluconate (R01737, EC 2.7.1.12). Catalysed by gluconokinase: LA20249_01040.
* 2-Dehydro-3-deoxy-D-gluconate <=> (4S)-4,6-Dihydroxy-2,5-dioxohexanoate. 2-Dehydro-3-deoxy-D-gluconate + NAD+ <=> (4S)-4,6-Dihydroxy-2,5-dioxohexanoate + NADH + H+ (R01542, EC 1.1.1.127). Catalysed by 2-dehydro-3-deoxy-D-gluconate 5-dehydrogenase: LA20249_07490.
* L-Aspartate 4-semialdehyde <=> (2S,4S)-4-Hydroxy-2,3,4,5-tetrahydrodipicolinate. L-Aspartate 4-semialdehyde + Pyruvate <=> (2S,4S)-4-Hydroxy-2,3,4,5-tetrahydrodipicolinate + H2O (R10147, EC 4.3.3.7). Catalysed by 4-hydroxy-tetrahydrodipicolinate synthase: LA20249_04700.
* Ammonia <=> L-Glutamine. ATP + L-Glutamate + Ammonia <=> ADP + Orthophosphate + L-Glutamine (R00253, EC 6.3.1.2). Catalysed by glutamine synthetase: LA20249_04560.
* 3'-Phosphoadenylyl sulfate <=> Adenylyl sulfate. 3'-Phosphoadenylyl sulfate + H2O <=> Adenylyl sulfate + Orthophosphate (R00508, EC 3.1.3.7). Catalysed by bifunctional oligoribonuclease and PAP phosphatase NrnA: LA20249_00090, LA20249_08625.
* D-Glucose 1-phosphate <=> UDP-glucose. UTP + D-Glucose 1-phosphate <=> Diphosphate + UDP-glucose (R00289, EC 2.7.7.9). Catalysed by UTP--glucose-1-phosphate uridylyltransferase: LA20249_05680.
* (R)-Lactate <=> Pyruvate. (R)-Lactate + NAD+ <=> Pyruvate + NADH + H+ (R00704, EC 1.1.1.28). Catalysed by D-lactate dehydrogenase: LA20249_01770, LA20249_07340.
* Ethanol <=> Acetaldehyde. Ethanol + NAD+ <=> Acetaldehyde + NADH + H+ (R00754, EC 1.1.1.1). Catalysed by acetaldehyde dehydrogenase / alcohol dehydrogenase: LA20249_00585.
* D-Fructose 1-phosphate <=> Glycerone phosphate. D-Fructose 1-phosphate <=> Glycerone phosphate + D-Glyceraldehyde (R02568, EC 4.1.2.13). Catalysed by fructose-bisphosphate aldolase, class II: LA20249_05710.
* alpha-D-Glucose <=> beta-D-Glucose (R01602, EC 5.1.3.3). Catalysed by aldose 1-epimerase: LA20249_02230, LA20249_03555.
* beta-D-Glucose <=> D-Glucono-1,5-lactone. beta-D-Glucose + NAD+ <=> D-Glucono-1,5-lactone + NADH + H+ (R01520, EC 1.1.1.47). Catalysed by glucose 1-dehydrogenase: LA20249_09160, LA20249_09170.
* beta-D-Glucose <=> D-Glucono-1,5-lactone. beta-D-Glucose + NADP+ <=> D-Glucono-1,5-lactone + NADPH + H+ (R01521, EC 1.1.1.47). Catalysed by glucose 1-dehydrogenase: LA20249_09160, LA20249_09170.
* beta-D-Glucose <=> beta-D-Glucose 6-phosphate. ATP + beta-D-Glucose <=> ADP + beta-D-Glucose 6-phosphate (R01600, EC 2.7.1.2). Catalysed by glucokinase: LA20249_04195.
* alpha-D-Glucose <=> alpha-D-Glucose 6-phosphate. ATP + alpha-D-Glucose <=> ADP + alpha-D-Glucose 6-phosphate (R01786, EC 2.7.1.2). Catalysed by glucokinase: LA20249_04195.
* D-Glucose 1-phosphate <=> alpha-D-Glucose 6-phosphate (R00959, EC 5.4.2.2). Catalysed by phosphoglucomutase: LA20249_04990.
* Butanal <=> Butanoyl-CoA. Butanal + CoA + NAD+ <=> Butanoyl-CoA + NADH + H+ (R01172, EC 1.2.1.10). Catalysed by acetaldehyde dehydrogenase / alcohol dehydrogenase: LA20249_00585.
* Benzoyl phosphate <=> Benzoate. Benzoyl phosphate + H2O <=> Benzoate + Orthophosphate (R01421, EC 3.6.1.7). Catalysed by acylphosphatase: LA20249_04255, LA20249_07785.
* Pyridoxine <=> Pyridoxal. Pyridoxine + NADP+ <=> Pyridoxal + NADPH + H+ (R01708, EC 1.1.1.65). Catalysed by pyridoxine 4-dehydrogenase: LA20249_08845.
* L-Homoserine <=> O-Phospho-L-homoserine. ATP + L-Homoserine <=> ADP + O-Phospho-L-homoserine (R01771, EC 2.7.1.39). Catalysed by homoserine kinase: LA20249_03155.
* O-Phospho-L-homoserine <=> L-Threonine. O-Phospho-L-homoserine + H2O <=> L-Threonine + Orthophosphate (R01466, EC 4.2.3.1). Catalysed by threonine synthase: LA20249_03150.
* L-Homoserine <=> L-Aspartate 4-semialdehyde. L-Homoserine + NAD+ <=> L-Aspartate 4-semialdehyde + NADH + H+ (R01773, EC 1.1.1.3). Catalysed by homoserine dehydrogenase: LA20249_03145.
* L-Homoserine <=> L-Aspartate 4-semialdehyde. L-Homoserine + NADP+ <=> L-Aspartate 4-semialdehyde + NADPH + H+ (R01775, EC 1.1.1.3). Catalysed by homoserine dehydrogenase: LA20249_03145.
* (S)-Lactate <=> Pyruvate. (S)-Lactate + NAD+ <=> Pyruvate + NADH + H+ (R00703, EC 1.1.1.27). Catalysed by L-lactate dehydrogenase: LA20249_10370.
* (S)-Lactate <=> (S)-Malate. (S)-Malate <=> (S)-Lactate + CO2 (R11074, EC 4.1.1.101). Catalysed by malolactic enzyme: LA20249_02175.
* N-Succinyl-LL-2,6-diaminoheptanedioate <=> LL-2,6-Diaminoheptanedioate. N-Succinyl-LL-2,6-diaminoheptanedioate + H2O <=> Succinate + LL-2,6-Diaminoheptanedioate (R02734, EC 3.5.1.18). Catalysed by succinyl-diaminopimelate desuccinylase: LA20249_01950, LA20249_02045, LA20249_03340, LA20249_07545.
* LL-2,6-Diaminoheptanedioate <=> meso-2,6-Diaminoheptanedioate (R02735, EC 5.1.1.7). Catalysed by diaminopimelate epimerase: LA20249_04730.
* meso-2,6-Diaminoheptanedioate <=> L-Lysine. meso-2,6-Diaminoheptanedioate <=> L-Lysine + CO2 (R00451, EC 4.1.1.20). Catalysed by diaminopimelate decarboxylase: LA20249_04715.
* D-Fructose <=> D-Fructose 1-phosphate. Protein N(pi)-phospho-L-histidine + D-Fructose <=> Protein histidine + D-Fructose 1-phosphate (R03232, EC 2.7.1.202). Catalysed by fructose PTS system EIIA component: LA20249_00905, LA20249_02195, LA20249_07400, LA20249_07700; fructose PTS system EIIB component: LA20249_07395; fructose PTS system EIIBC or EIIC component: LA20249_00910, LA20249_02255, LA20249_07390, LA20249_07705.
* 2-Carboxy-2,5-dihydro-5-oxofuran-2-acetate <=> 2-Oxo-2,3-dihydrofuran-5-acetate. 2-Carboxy-2,5-dihydro-5-oxofuran-2-acetate <=> 2-Oxo-2,3-dihydrofuran-5-acetate + CO2 (R03470, EC 4.1.1.44). Catalysed by 4-carboxymuconolactone decarboxylase: LA20249_09020, LA20249_09875.
* 2-Aminoethylphosphonate <=> Phosphonoacetaldehyde. 2-Aminoethylphosphonate + Pyruvate <=> Phosphonoacetaldehyde + L-Alanine (R04152, EC 2.6.1.37). Catalysed by 2-aminoethylphosphonate-pyruvate transaminase: LA20249_10815.
* 2,3,4,5-Tetrahydrodipicolinate <=> (2S,4S)-4-Hydroxy-2,3,4,5-tetrahydrodipicolinate. 2,3,4,5-Tetrahydrodipicolinate + NAD+ + H2O <=> (2S,4S)-4-Hydroxy-2,3,4,5-tetrahydrodipicolinate + NADH + H+ (R04198, EC 1.17.1.8). Catalysed by 4-hydroxy-tetrahydrodipicolinate reductase: LA20249_04695.
* 2,3,4,5-Tetrahydrodipicolinate <=> (2S,4S)-4-Hydroxy-2,3,4,5-tetrahydrodipicolinate. 2,3,4,5-Tetrahydrodipicolinate + NADP+ + H2O <=> (2S,4S)-4-Hydroxy-2,3,4,5-tetrahydrodipicolinate + NADPH + H+ (R04199, EC 1.17.1.8). Catalysed by 4-hydroxy-tetrahydrodipicolinate reductase: LA20249_04695.
* trans-3-Chloro-2-propene-1-ol <=> trans-3-Chloroallyl aldehyde. trans-3-Chloro-2-propene-1-ol + NAD+ <=> trans-3-Chloroallyl aldehyde + NADH + H+ (R05233, EC 1.1.1.1). Catalysed by acetaldehyde dehydrogenase / alcohol dehydrogenase: LA20249_00585.
* cis-3-Chloro-2-propene-1-ol <=> cis-3-Chloroallyl aldehyde. cis-3-Chloro-2-propene-1-ol + NAD+ <=> cis-3-Chloroallyl aldehyde + NADH + H+ (R05234, EC 1.1.1.1). Catalysed by acetaldehyde dehydrogenase / alcohol dehydrogenase: LA20249_00585.
* 1-Hydroxymethylnaphthalene <=> 1-Naphthaldehyde. 1-Hydroxymethylnaphthalene + NAD+ <=> 1-Naphthaldehyde + NADH + H+ (R06917, EC 1.1.1.1). Catalysed by acetaldehyde dehydrogenase / alcohol dehydrogenase: LA20249_00585.
* (2-Naphthyl)methanol <=> 2-Naphthaldehyde. (2-Naphthyl)methanol + NAD+ <=> 2-Naphthaldehyde + NADH + H+ (R06927, EC 1.1.1.1). Catalysed by acetaldehyde dehydrogenase / alcohol dehydrogenase: LA20249_00585.
* Gallate <=> 1,2,3-Trihydroxybenzene. Gallate <=> 1,2,3-Trihydroxybenzene + CO2 (R03247, EC 4.1.1.59). Catalysed by gallate decarboxylase subunit C: LA20249_00775; gallate decarboxylase subunit B: LA20249_00780; gallate decarboxylase subunit D: LA20249_00785.
* scyllo-Inositol <=> 2,4,6/3,5-Pentahydroxycyclohexanone. scyllo-Inositol + NADP+ <=> 2,4,6/3,5-Pentahydroxycyclohexanone + NADPH + H+ (R09954, EC 1.1.1.-). Catalysed by scyllo-inositol 2-dehydrogenase (NADP+): LA20249_00530.

Modules complete in this genome:
* Formaldehyde assimilation, ribulose monophosphate pathway (M00345)
* Pentose phosphate pathway, oxidative phase, glucose-6P => ribulose-5P (M00006)
* Phosphate acetyltransferase-acetate kinase pathway, acetyl-CoA => acetate (M00579)
* Pentose phosphate pathway, archaea, fructose-6P => ribose-5P (M00580)

Related pathways:
* Glycolysis / Gluconeogenesis; Citrate cycle (TCA cycle); Pentose phosphate pathway; Fructose and mannose metabolism; Ascorbate and aldarate metabolism; Purine metabolism; Glycine, serine and threonine metabolism; Lysine biosynthesis; Lysine degradation; Tyrosine metabolism; Benzoate degradation; Phosphonate and phosphinate metabolism; Inositol phosphate metabolism; Pyruvate metabolism; Xylene degradation; Chloroalkane and chloroalkene degradation; Naphthalene degradation; Aminobenzoate degradation; Glyoxylate and dicarboxylate metabolism; Methane metabolism; Vitamin B6 metabolism; Nicotinate and nicotinamide metabolism; Limonene degradation; Nitrogen metabolism; Sulfur metabolism
